One subsystem of Path2Models BMID000000141567, a genome-scale metabolic model of Burkholderia xenovorans (strain LB400): 13 reactions and 53 genes.
The model assigns no subsystems; reactions are grouped by the KEGG pathway of their KEGG reaction, so a group may be only a fragment of its pathway. Arrows are two-way because the pipeline did not curate directions.

1. ATP:(R)-glycerate 3-phosphotransferase, EC 2.7.1.31
   H(+) + 3-phospho-D-glycerate + ADP <-> D-glycerate + ATP  (intracellular)
   Genes: Bxe_A2298 or MetaCyc_GJII_2232_MONOMER

2. D-Glyceraldehyde:NAD+ oxidoreductase, EC 1.2.1.3
   H2O + D-glyceraldehyde + NAD(+) <-> 2 H(+) + NADH(2-) + D-glycerate  (intracellular)
   Genes: Bxe_A0172 or Bxe_A1826 or Bxe_A2720 or Bxe_A3401 or Bxe_A3599 or Bxe_A4441 or Bxe_B0305 or Bxe_B0975 or Bxe_B1006 or Bxe_B1400 or Bxe_B1418 or Bxe_B1492 or Bxe_B2149 or Bxe_B2260 or Bxe_B2578 or Bxe_B2718 or Bxe_C0773 or Bxe_C1164 or Bxe_C1274 or Bxe_C1357 or MetaCyc_GJII_8366_MONOMER or MetaCyc_GJII_8816_MONOMER or MetaCyc_GJII_8926_MONOMER or MetaCyc_GJII_9008_MONOMER or MetaCyc_GJII_4919_MONOMER or MetaCyc_GJII_5495_MONOMER or MetaCyc_GJII_6159_MONOMER or MetaCyc_GJII_6233_MONOMER or MetaCyc_GJII_6251_MONOMER or MetaCyc_GJII_6676_MONOMER or MetaCyc_GJII_1072_MONOMER or MetaCyc_GJII_2704_MONOMER or MetaCyc_GJII_4394_MONOMER

3. glycerol:NAD+ 2-oxidoreductase, EC 1.1.1.1, 1.1.1.14, 1.1.1.287, 1.1.1.6, 1.1.99.22
   H(+) + NADH(2-) + glycerone <-> NAD(+) + alditol  (intracellular)

4. ATP:glycerol 3-phosphotransferase, EC 2.7.1.30
   H(+) + sn-glycerol 3-phosphate(2-) + ADP <-> ATP + alditol  (intracellular)
   Genes: Bxe_A0638 or MetaCyc_GJII_3912_MONOMER

5. sn-glycerol-3-phosphate phosphohydrolase, EC 3.1.3.21
   H2O + sn-glycerol 3-phosphate(2-) <-> alditol + phosphate  (intracellular)
   Genes: Bxe_A0638

6. triacylglycerol acylhydrolase, EC 3.1.1.3, 3.1.1.34, 3.1.1.79
   H2O + a triacylglycerol <-> H(+) + 1,2-diacyl-sn-glycerol + fatty acid anion  (intracellular)
   Genes: Bxe_A2284

7. 1,2-diacyl-sn-glycerol acylhydrolase, EC 3.1.1.-, 3.1.1.3, 3.1.1.79
   H2O + 1,2-diacyl-sn-glycerol <-> H(+) + a monoacylglycerol + fatty acid anion  (intracellular)
   Genes: Bxe_A2284

8. ATP:1,2-diacylglycerol 3-phosphotransferase, EC 2.7.1.107
   H(+) + a 1,2-diacylglycerol-3-phosphate + ADP <-> ATP + 1,2-diacyl-sn-glycerol  (intracellular)
   Genes: Bxe_A3238 or MetaCyc_GJII_1236_MONOMER

9. 1,2-diacyl-sn-glycerol 3-phosphate phosphohydrolase, EC 3.1.3.4, 3.1.3.81
   1,2-diacyl-sn-glycerol + phosphate <-> a 1,2-diacylglycerol-3-phosphate + H2O  (intracellular)
   Genes: Bxe_A3238

10. acyl-CoA:1-acyl-sn-glycerol-3-phosphate 2-O-acyltransferase, EC 2.3.1.51
   a 1,2-diacylglycerol-3-phosphate + CoA <-> 1-acyl-sn-glycerol 3-phosphate + acyl-CoA  (intracellular)
   Genes: Bxe_A3806 or Bxe_A4015 or Bxe_B1022 or MetaCyc_GJII_6629_MONOMER or MetaCyc_GJII_453_MONOMER or MetaCyc_GJII_664_MONOMER or MetaCyc_GJII_3618_MONOMER

11. acyl-CoA:sn-glycerol-3-phosphate 1-O-acyltransferase, EC 2.3.1.15
   CoA + 1-acyl-sn-glycerol 3-phosphate <-> acyl-CoA + sn-glycerol 3-phosphate(2-)  (intracellular)
   Genes: Bxe_A0753 or Bxe_A1071 or MetaCyc_GJII_3471_MONOMER or MetaCyc_GJII_3796_MONOMER

12. acyl-CoA:1,2-diacyl-sn-glycerol O-acyltransferase, EC 2.3.1.20
   CoA + a triacylglycerol <-> acyl-CoA + 1,2-diacyl-sn-glycerol  (intracellular)
   Genes: Bxe_A2284

13. ATP:glycerone phosphotransferase, EC 2.7.1.29
   H(+) + ADP + glycerone phosphate <-> ATP + glycerone  (intracellular)
   Genes: Bxe_B2559 or MetaCyc_GJII_5084_MONOMER

Subsystem: Glycerolipid metabolism